One subsystem of AGORA2 Escherichia coli APEC O1, a genome-scale metabolic model of Escherichia coli APEC O1, version 2.01: 8 reactions and 19 genes.

- 4-Aminobutanal + H2O + NAD+ → 4-Aminobutanoate + 2 H+ + NADH in the cytosol. Aminobutyraldehyde Dehydrogenase (EC 1.2.1.-, 1.2.1.19, 1.2.1.3), encoded by (WP_001075686.1 or WP_000183978.1 or WP_000115979.1 or WP_000153502.1 or WP_000997838.1) or APECO1_RS08015 or (APECO1_RS19665 or WP_000799949.1 or WP_001289178.1) or APECO1_RS07885.
- 4-Aminobutanal + H2O + NADP+ ⇌ 4-Aminobutanoate + 2 H+ + NADPH in the cytosol. 4-Aminobutyraldehyde:nad[c]+ oxidoreductase (EC 1.2.1.3), encoded by WP_001075686.1 or WP_000997838.1 or WP_000153502.1 or WP_000115979.1 or WP_000183978.1.
- L-aspartate + H+ → beta-alanine + CO2 in the cytosol. Aspartate 1-Decarboxylase (EC 4.1.1.11, 4.1.1.15), encoded by 405955.13.143.peg.
- Anserine + H2O ⇌ 3-Methylhistidine + beta-alanine in the cytosol. beta-Alanyl-N(pai)-methyl-L-histidine hydrolase, encoded by WP_000444545.1.
- beta-Alanopine + H2O + NAD+ ⇌ beta-alanine + H+ + NADH + Pyruvate in the cytosol. N-(D-1-carboxyethyl)-beta-alanine:NAD+ oxidoreductase(beta-alanine-forming), encoded by APECO1_RS00270 or WP_000624375.1.
- H2O + N-Acetyl-beta-alanine ⇌ Acetate + beta-alanine in the cytosol. N-Acetyl-beta-alanine amidohydrolase, encoded by APECO1_RS03240 or WP_000271154.1 or WP_001298321.1.
- beta-Alanyl-CoA ⇌ H+ + Ammonium + acryloyl-CoA(4-) in the cytosol. beta-Alanyl-CoA cmmonia-lyase, encoded by WP_001230079.1 or APECO1_RS22590.
- beta-Aminopropion aldehyde + H2O + NAD+ → beta-alanine + 2 H+ + NADH in the cytosol. Beta-Aminopropion Aldehyde:NAD+ Oxidoreductase, encoded by (WP_001075686.1 or WP_000153502.1 or WP_000115979.1 or WP_000183978.1 or WP_000997838.1) or APECO1_RS07885.

Subsystem: Beta-alanine metabolism